ArabidopsisCoreModel (antoniofranky/COCOA.jl): export
Organism: an organism or community that the file does not name
89 reactions.

- Malonyl-acyl-carrier-protein → H+ + Acyl-carrier protein in the chloroplast. Export fatty acid precursor, no gene assigned.
Boundary reactions, cytosol, leaves the system: O2; L-Alanine; L-Arginine; L-Asparagine; L-Aspartate; L-Cysteine; L-Glutamine; L-Glutamate; Glycine; L-Histidine; L-Isoleucine; L-Leucine; L-Lysine; L-Methionine; L-Phenylalanine; L-Proline; L-Serine; L-Threonine; L-Tryptophan; L-Tyrosine; L-Valine; D-Glucose; D-Fructose; Sucrose; Cellulose, 3 repeat units; Maltose; Trehalose.
Boundary reactions, chloroplast, leaves the system: L-Alanine; L-Arginine; L-Asparagine; L-Aspartate; L-Cysteine; L-Glutamine; L-Glutamate; Glycine; L-Histidine; L-Isoleucine; L-Leucine; L-Lysine; L-Methionine; L-Phenylalanine; L-Proline; L-Serine; L-Threonine; L-Tryptophan; L-Tyrosine; L-Valine; Starch, X+3 glucose units.
Boundary reactions, mitochondrion, leaves the system: L-Alanine; L-Arginine; L-Asparagine; L-Aspartate; L-Cysteine; L-Glutamine; L-Glutamate; Glycine; L-Histidine; L-Isoleucine; L-Leucine; L-Lysine; L-Methionine; L-Phenylalanine; L-Proline; L-Serine; L-Threonine; L-Tryptophan; L-Tyrosine; L-Valine.
Boundary reactions, peroxisome, leaves the system: L-Alanine; L-Arginine; L-Asparagine; L-Aspartate; L-Cysteine; L-Glutamine; L-Glutamate; Glycine; L-Histidine; L-Isoleucine; L-Leucine; L-Lysine; L-Methionine; L-Phenylalanine; L-Proline; L-Serine; L-Threonine; L-Tryptophan; L-Tyrosine; L-Valine.